One subsystem of AGORA2 Bacillus cereus IS845 00, a genome-scale metabolic model of Bacillus cereus IS845 00, version 2.01: 45 reactions and 65 genes.

1. (S)-2-methylbutanoyl-CoA:enzyme N6-(dihydrolipoyl)lysine S-(2-methylbutanoyl)transferase, EC 2.3.1.168
   2-methylbutanoyl-CoA(4-) + dihydrolipoamide <=> S-(2-Methylbutanoyl)-dihydrolipoamide + CoA  (cytosol)
   Genes: IGS_RS01165
   MetaNetX MNXR80058

2. 3-methylbutanoyl-CoA:enzyme N6-(dihydrolipoyl)lysine, EC 2.3.1.168
   dihydrolipoamide + Isovaleryl-CoA <=> S-(2-Methylbutanoyl)-dihydrolipoamide + CoA  (cytosol)
   Genes: IGS_RS01165
   MetaNetX MNXR80105

3. LPAMMBT2, EC 1.2.4.4
   2-Methyl-1-hydroxybutyl-TPP + lipoamide <=> S-(2-Methylbutanoyl)-dihydrolipoamide + Thiamine diphosphate  (cytosol)
   Genes: IGS_RS01175 and IGS_RS01170
   MetaNetX MNXR80309

4. Branched-chain alpha-keto acid dehydrogenase, E1 component, beta subunit (EC 1.2.4.4)
   3-methyl-2-oxobutanoate + H+ + Thiamine diphosphate => 2-Methyl-1-hydroxypropyl-TPP + CO2  (cytosol)
   Genes: IGS_RS01175 and IGS_RS01170
   MetaNetX MNXR75110

5. LPAMMPT, EC 1.2.4.4
   2-Methyl-1-hydroxypropyl-TPP + lipoamide <=> S-(2-Methylpropanoyl)-dihydrolipoamide + Thiamine diphosphate  (cytosol)
   Genes: IGS_RS01175 and IGS_RS01170
   MetaNetX MNXR80306

6. 2-methylpropanoyl-coa[c]:enzyme N6-(dihydrolipoyl)lysine, EC 2.3.1.168
   dihydrolipoamide + isobutyryl-CoA(4-) <=> S-(2-Methylpropanoyl)-dihydrolipoamide + CoA  (cytosol)
   Genes: IGS_RS01165
   MetaNetX MNXR79575

7. 3 methyl 2 oxopentanoate decarboxylase, EC 1.2.4.4
   3-methyl-2-oxopentanoate + H+ + Thiamine diphosphate => 2-Methyl-1-hydroxybutyl-TPP + CO2  (cytosol)
   Genes: IGS_RS01170 and IGS_RS01175
   MetaNetX MNXR80308

8. 4-methyl-2-oxopentanoate decarboxylase, EC 1.2.4.4
   4-methyl-2-oxopentanoate + H+ + Thiamine diphosphate => 3-Methyl-1-hydroxybutyl-TPP + CO2  (cytosol)
   Genes: IGS_RS01175 and IGS_RS01170
   MetaNetX MNXR75112

9. LPAMMBT, EC 1.2.4.4
   3-Methyl-1-hydroxybutyl-TPP + lipoamide <=> S-(3-Methylbutanoyl)-dihydrolipoamide + Thiamine diphosphate  (cytosol)
   Genes: IGS_RS01175 and IGS_RS01170
   MetaNetX MNXR80307

10. (S)-2-Aceto-2-hydroxybutanoate pyruvate-lyase (carboxylating), EC 2.2.1.6
   2-Oxobutanoate + Hydroxy ethyl Thiamin diphosphate <=> (S)-2-Aceto-2-hydroxybutanoate + Thiamine diphosphate  (cytosol)
   Genes: 1053214.3.1883_6.peg or 1053214.3.4736_6.peg or 1053214.3.4737_7.peg or 1053214.3.5131_6.peg or 1053214.3.5132_8.peg
   MetaNetX MNXR79679

11. (S)-2-Aceto-2-hydroxybutanoate isomerase, EC 1.1.1.86, 5.4.99.3
   (S)-2-Aceto-2-hydroxybutanoate <=> (R)-3-Hydroxy-3-methyl-2-oxopentanoate  (cytosol)
   Genes: (IGS_RS24085 or IGS_RS26050 or WP_000861157.1 or WP_001151717.1) or (WP_000861157.1 or IGS_RS26050 or IGS_RS24085 or WP_001151717.1)
   MetaNetX MNXR76597

12. (R)-2,3-Dihydroxy-3-methylpentanoate:NADP+ oxidoreductase, EC 1.1.1.86
   (R)-2,3-Dihydroxy-3-methylpentanoate + NADP+ <=> (R)-3-Hydroxy-3-methyl-2-oxopentanoate + H+ + NADPH  (cytosol)
   Genes: (WP_001151717.1 or IGS_RS24085 or IGS_RS26050 or WP_000861157.1) or (IGS_RS24085 or IGS_RS26050 or WP_000861157.1 or WP_001151717.1)
   MetaNetX MNXR83171

13. ketol-acid reductoisomerase (2-Acetolactate), EC 1.1.1.86
   (S)-2-Aceto-2-hydroxybutanoate + H+ + NADPH <=> (R)-2,3-Dihydroxy-3-methylpentanoate + NADP+  (cytosol)
   Genes: 1053214.3.4738.peg or 1053214.3.5133.peg

14. Dihydroxy-acid dehydratase (2,3-dihydroxy-3-methylpentanoate), EC 4.2.1.9
   (R)-2,3-Dihydroxy-3-methylpentanoate => 3-methyl-2-oxopentanoate + H2O  (cytosol)
   Genes: 1053214.3.5134.peg
   MetaNetX MNXR79704

15. Isoleucine Transaminase, EC 2.6.1.42
   2-Oxoglutarate + L-isoleucine <=> 3-methyl-2-oxopentanoate + L-glutamate  (cytosol)
   Genes: 1053214.3.4735_18.peg or 1053214.3.5130_18.peg
   Rhea 24804; KEGG R02199; MetaNetX MNXR96228

16. Leucine Transaminase, EC 2.6.1.42, 2.6.1.6, 2.6.1.67
   2-Oxoglutarate + L-leucine <=> 4-methyl-2-oxopentanoate + L-glutamate  (cytosol)
   Genes: 1053214.3.4735_18.peg or 1053214.3.5130_18.peg
   Rhea 18324; KEGG R01090; MetaNetX MNXR96229

17. Valine Transaminase, EC 2.6.1.42, 2.6.1.6
   2-Oxoglutarate + L-valine <=> 3-methyl-2-oxobutanoate + L-glutamate  (cytosol)
   Genes: 1053214.3.4735_18.peg or 1053214.3.5130_18.peg
   KEGG R01214; MetaNetX MNXR96230

18. 3-methyl-2-oxobutanoate synthase, EC 2.3.3.13, 4.1.3.12
   3-Carboxy-3-hydroxy-4-methylpentanoate + CoA + H+ <=> 3-methyl-2-oxobutanoate + Acetyl-CoA + H2O  (cytosol)
   Genes: 1053214.3.4739.peg
   MetaNetX MNXR3135

19. pyruvatethiamin diphosphate acetaldehydetransferase, EC 2.2.1.6
   H+ + Pyruvate + Thiamine diphosphate => CO2 + Hydroxy ethyl Thiamin diphosphate  (cytosol)
   Genes: IGS_RS19870 or ((IGS_RS24075 or IGS_RS26040) and (WP_000822948.1 or IGS_RS24080 or IGS_RS26045)) or IGS_RS12455 or (IGS_RS00175 and IGS_RS00170) or (WP_000019906.1 or WP_000642323.1 or WP_000437844.1 or WP_000103498.1 or WP_000095851.1) or IGS_RS19870
   MetaNetX MNXR73600

20. 2-Acetolactate pyruvate-lyase (carboxylating), EC 2.2.1.6
   (S)-2-Acetolactate + Thiamine diphosphate <=> Hydroxy ethyl Thiamin diphosphate + Pyruvate  (cytosol)
   Genes: 1053214.3.1883_6.peg or 1053214.3.4736_6.peg or 1053214.3.4737_7.peg or 1053214.3.5131_6.peg or 1053214.3.5132_8.peg
   MetaNetX MNXR70454

21. acetolactate synthase, EC 2.2.1.6
   H+ + 2 Pyruvate => (S)-2-Acetolactate + CO2  (cytosol)
   Genes: WP_000095851.1 or WP_000019906.1 or WP_000437844.1 or WP_000103498.1 or WP_000642323.1
   MetaNetX MNXR68259

22. (S)-2-Acetolactate isomerase, EC 5.4.99.3, 1.1.1.86
   (S)-2-Acetolactate <=> 2-Oxo-3-hydroxyisovalerate  (cytosol)
   Genes: 1053214.3.4738.peg or 1053214.3.5133.peg
   MetaNetX MNXR74397

23. ketol-acid reductoisomerase (2,3-dihydroxy-3-methylbutanoate), EC 1.1.1.86
   (R)-2,3-Dihydroxy-3-methylbutanoate + NADP+ <=> 2-Oxo-3-hydroxyisovalerate + H+ + NADPH  (cytosol)
   Genes: 1053214.3.4738.peg or 1053214.3.5133.peg
   MetaNetX MNXR74267

24. ketol-acid reductoisomerase (2,3-dihydroxy-3-methylbutanoate), EC 1.1.1.86
   (R)-2,3-Dihydroxy-3-methylbutanoate + NADP+ <=> (S)-2-Acetolactate + H+ + NADPH  (cytosol)
   Genes: 1053214.3.4738.peg or 1053214.3.5133.peg
   MetaNetX MNXR69294

25. Lipoamide synthase, EC 1.2.4.1
   S-Acetyldihydrolipoamide + Thiamine diphosphate => Hydroxy ethyl Thiamin diphosphate + lipoamide  (cytosol)
   Genes: IGS_RS00175 and IGS_RS00170
   MetaNetX MNXR79609

26. 3-hydroxyisobutyryl-CoA hydrolase, EC 3.1.2.4
   (S)-3-Hydroxyisobutyryl-CoA + H2O => 3-hydroxy-2-methylpropanoate + CoA + H+  (cytosol)
   Genes: (IGS_RS20475 or WP_000134902.1) or (WP_000134902.1 or IGS_RS20475)
   MetaNetX MNXR32754

27. 3 hydroxyisobutyrate dehydrogenase, EC 1.1.1.31
   3-hydroxy-2-methylpropanoate + NAD+ => 2-methyl-3-oxopropanoate + H+ + NADH  (cytosol)
   Genes: (IGS_RS20490 or WP_000719436.1) or (WP_000486346.1 or IGS_RS05410) or (IGS_RS20490 or WP_000719436.1)
   MetaNetX MNXR2960

28. methylmalonate-semialdehyde dehydrogenase, EC 1.2.1.27
   2-methyl-3-oxopropanoate + CoA + NAD+ => CO2 + NADH + Propanoyl-CoA  (cytosol)
   Genes: IGS_RS20485
   MetaNetX MNXR3609

29. (S)-2-methylbutanoyl-CoA:oxygen 2,3-oxidoreductase, EC 1.3.8.1
   2 2-methylbutanoyl-CoA(4-) + O2 => 2 2-methylcrotonoyl-CoA(4-) + 2 H2O  (cytosol)
   Genes: IGS_RS07145 or IGS_RS05400 or IGS_RS17250 or IGS_RS20495 or IGS_RS07140
   MetaNetX MNXR79601

30. 3-Methylbutanoyl-CoA:(acceptor) 2,3-oxidoreductase, EC 1.3.8.4
   FAD + Isovaleryl-CoA <=> 3-methylbut-2-enoyl-CoA(4-) + FADH2  (cytosol)
   Genes: IGS_RS19765
   MetaNetX MNXR81484

31. Methylcrotonyl-CoA carboxylase, EC 6.4.1.4
   3-methylbut-2-enoyl-CoA(4-) + ATP + Bicarbonate <=> trans-3-methylglutaconyl-CoA(5-) + ADP + H+ + phosphate  (cytosol)
   Genes: IGS_RS19760 and IGS_RS19740
   MetaNetX MNXR3438

32. (S)-3-Hydroxy-3-methylglutaryl-CoA hydro-lyase, EC 4.2.1.18
   Hydroxymethylglutaryl-CoA <=> trans-3-methylglutaconyl-CoA(5-) + H2O  (cytosol)
   Genes: IGS_RS19745 or IGS_RS19745
   MetaNetX MNXR3519

33. acyl-CoA dehydrogenase (Isobutiryl-CoA), EC 1.3.8.1
   2 isobutyryl-CoA(4-) + O2 => 2 2-Methylprop-2-enoyl-CoA + 2 H2O  (cytosol)
   Genes: IGS_RS20495 or IGS_RS07140 or IGS_RS07145 or IGS_RS17250 or IGS_RS05400
   MetaNetX MNXR428

34. (2S)-alpha-Leucine 2,3-aminomutase
   L-leucine <=> (3R)-beta-Leucine  (cytosol)
   Genes: IGS_RS04630 or WP_000657804.1 or WP_000616755.1

35. dihydroxy-acid dehydratase (2,3-dihydroxy-3-methylbutanoate), EC 4.2.1.9
   (R)-2,3-Dihydroxy-3-methylbutanoate => 3-methyl-2-oxobutanoate + H2O  (cytosol)
   Genes: 1053214.3.5134.peg
   MetaNetX MNXR68691

36. (2R,3S)-3-methylmalate:NAD+ oxidoreductase
   D-erythro-3-Methylmalate + NAD+ => 2-Oxobutanoate + CO2 + NADH  (cytosol)
   Genes: 1053214.3.4740.peg

37. 3-isopropylmalate dehydrogenase (EC 1.1.1.85)
   3-Carboxy-2-hydroxy-4-methylpentanoate + NAD+ <=> 3-Carboxy-4-methyl-2-oxopentanoate + H+ + NADH  (cytosol)
   Genes: 1053214.3.4740.peg
   MetaNetX MNXR3132

38. 2-Oxo-4-methyl-3-carboxypentanoate decarboxylation, EC 1.1.1.85
   3-Carboxy-4-methyl-2-oxopentanoate + H+ => 4-methyl-2-oxopentanoate + CO2  (cytosol)
   MetaNetX MNXR3962

39. 3-isopropylmalate dehydratase, EC 4.2.1.33
   3-Carboxy-2-hydroxy-4-methylpentanoate <=> 2-Isopropylmaleate + H2O  (cytosol)
   Genes: 1053214.3.4741_15.peg or 1053214.3.4742_16.peg
   MetaNetX MNXR3134

40. 2-isopropylmalate hydratase, EC 4.2.1.33
   2-Isopropylmaleate + H2O <=> 3-Carboxy-3-hydroxy-4-methylpentanoate  (cytosol)
   Genes: 1053214.3.4741_15.peg or 1053214.3.4742_16.peg
   MetaNetX MNXR3133

41. L-leucine:NAD+ oxidoreductase(deaminating) irreversible
   H2O + L-leucine + NAD+ => 4-methyl-2-oxopentanoate + H+ + NADH + Ammonium  (cytosol)
   Genes: IGS_RS01190 or WP_001162675.1

42. ile-L[c]:nad[c]+ oxidoreductase(deaminating) irreversible
   H2O + L-isoleucine + NAD+ => 3-methyl-2-oxopentanoate + H+ + NADH + Ammonium  (cytosol)
   Genes: WP_001162675.1 or IGS_RS01190

43. 2-Methylacetyl-CoA thiolase, EC 2.3.1.16
   2-methylacetoacetyl-CoA(4-) + CoA => Acetyl-CoA + Propanoyl-CoA  (cytosol)
   Genes: IGS_RS07155 or (IGS_RS14685 or IGS_RS00460 or IGS_RS05405)
   MetaNetX MNXR342

44. (2R,3S)-2-methylmalyl-CoA hydro-lyase (2-methylfumaryl-CoA-forming)
   L-erythro-3-Methylmalyl-CoA <=> H2O + H+ + Mesaconyl-CoA  (cytosol)
   Genes: WP_000025005.1 or WP_000911295.1 or WP_000914186.1 or IGS_RS02930 or WP_000454172.1

45. methylmalonate-semialdehyde dehydrogenase (malonic semialdehyde), EC 1.2.1.27
   CoA + 3-oxopropanoate + NAD+ => Acetyl-CoA + CO2 + NADH  (cytosol)
   Genes: IGS_RS20485
   MetaNetX MNXR3607

Genes: WP_001151717.1, IGS_RS24085, IGS_RS26050, WP_000861157.1, IGS_RS01165, IGS_RS20475, WP_000134902.1, IGS_RS01175, IGS_RS01170, 1053214.3.4739.peg, 1053214.3.1883_6.peg, 1053214.3.4736_6.peg, 1053214.3.4737_7.peg, 1053214.3.5131_6.peg, 1053214.3.5132_8.peg, WP_000095851.1, WP_000019906.1, WP_000437844.1, WP_000103498.1, WP_000642323.1, IGS_RS19870, IGS_RS24075, IGS_RS26040, WP_000822948.1, IGS_RS24080, IGS_RS26045, IGS_RS12455, IGS_RS00175, IGS_RS00170, IGS_RS07145, IGS_RS05400, IGS_RS17250, IGS_RS20495, IGS_RS07140, IGS_RS19765, 1053214.3.4738.peg, 1053214.3.5133.peg, IGS_RS04630, WP_000657804.1, WP_000616755.1, 1053214.3.5134.peg, IGS_RS20490, WP_000719436.1, WP_000486346.1, IGS_RS05410, 1053214.3.4735_18.peg, 1053214.3.5130_18.peg, 1053214.3.4740.peg, 1053214.3.4741_15.peg, 1053214.3.4742_16.peg, IGS_RS01190, WP_001162675.1, IGS_RS07155, IGS_RS14685, IGS_RS00460, IGS_RS05405, IGS_RS19760, IGS_RS19740, IGS_RS19745, WP_000025005.1, WP_000911295.1, WP_000914186.1, IGS_RS02930, WP_000454172.1, IGS_RS20485

Subsystem: Valine, leucine, and isoleucine metabolism